Transport reactions in Homo sapiens (part 13 of 21)
Subsystem of blankName (saracardoso/Metabolic_Models), a genome-scale metabolic model of Homo sapiens. It holds 4034 reactions and 586 genes.

2363. MAR08859
   UMP [cytosol] -> UMP [endoplasmic reticulum] Closed in the default model.

2364. MAR04881
   UDP-N-acetylglucosamine [cytosol] + UMP [endoplasmic reticulum] -> UDP-N-acetylglucosamine [endoplasmic reticulum] + UMP [cytosol]
   Genes: SLC35D2 or SLC35D2-HSD17B3
   Evidence: PMID 12759756, 17466261, 9759482

2365. MAR06385
   UDP-galactose [cytosol] + UMP [endoplasmic reticulum] -> UDP-galactose [endoplasmic reticulum] + UMP [cytosol]
   Genes: SLC35A2
   Evidence: PMID 12759756

2366. MAR04892
   H2O [cytosol] <-> H2O [Golgi apparatus]

2367. MAR04955
   disialyl-T antigen [Golgi apparatus] -> disialyl-T antigen [cytosol] Closed in the default model.

2368. MAR07173
   disialyl-T antigen [cytosol] -> disialyl-T antigen [extracellular] Closed in the default model.

2369. MAR07201
   Xyl-L-Ser-[protein] [endoplasmic reticulum] -> Xyl-L-Ser-[protein] [Golgi apparatus]

2370. MAR07431
   [protein]-L-serine [cytosol] -> [protein]-L-serine [Golgi apparatus] Closed in the default model.

2371. MAR07437
   sialyl-Tn antigen [Golgi apparatus] -> sialyl-Tn antigen [cytosol] Closed in the default model.

2372. MAR07184
   sialyl-Tn antigen [cytosol] -> sialyl-Tn antigen [extracellular] Closed in the default model.

2373. MAR07693
   CMP [Golgi apparatus] + CMP-N-acetylneuraminate [cytosol] <-> CMP [cytosol] + CMP-N-acetylneuraminate [Golgi apparatus]
   Genes: SLC35A1

2374. MAR07740
   PAPS [cytosol] <-> PAPS [Golgi apparatus]
   Genes: SLC35B2

2375. MAR07743
   GDP [cytosol] + H+ [cytosol] <-> GDP [Golgi apparatus] + H+ [Golgi apparatus]
   Genes: KPNA6 or XPO7 or XPO6

2376. MAR07793
   H+ [cytosol] -> H+ [Golgi apparatus] Closed in the default model.

2377. MAR08084
   cGMP [cytosol] -> cGMP [Golgi apparatus] Closed in the default model.

2378. MAR08086
   cAMP [cytosol] -> cAMP [Golgi apparatus] Closed in the default model.

2379. MAR08153
   gal-glcnac-gal-globoside [cytosol] -> gal-glcnac-gal-globoside [Golgi apparatus] Closed in the default model.

2380. MAR08157
   sialyl(1,3)-sialyl(2,6)-galactosylgloboside [cytosol] -> sialyl(1,3)-sialyl(2,6)-galactosylgloboside [Golgi apparatus] Closed in the default model.

2381. MAR08160
   sialyl(2,3)-sialyl(2,6)-galactosylgloboside [cytosol] -> sialyl(2,3)-sialyl(2,6)-galactosylgloboside [Golgi apparatus] Closed in the default model.

2382. MAR08163
   disialylgalactosylgloboside [cytosol] <-> disialylgalactosylgloboside [Golgi apparatus]

2383. MAR08195
   beta-GalNAc-globoside [cytosol] -> beta-GalNAc-globoside [Golgi apparatus] Closed in the default model.

2384. MAR08199
   alpha-GalNAc-globoside [cytosol] <-> alpha-GalNAc-globoside [Golgi apparatus]

2385. MAR08205
   D-galactosyl-N-acylsphingosine [cytosol] <-> D-galactosyl-N-acylsphingosine [Golgi apparatus]

2386. MAR08207
   sulfatide galactocerebroside [cytosol] <-> sulfatide galactocerebroside [Golgi apparatus]

2387. MAR08213
   digalactosylceramidesulfate [cytosol] -> digalactosylceramidesulfate [Golgi apparatus] Closed in the default model.

2388. MAR08215
   digalactosylceramide [cytosol] -> digalactosylceramide [Golgi apparatus] Closed in the default model.

2389. MAR08222
   fucosyl-galactosylgloboside [cytosol] -> fucosyl-galactosylgloboside [Golgi apparatus] Closed in the default model.

2390. MAR08230
   9-O-acetylated-GD3 [cytosol] <-> 9-O-acetylated-GD3 [Golgi apparatus]

2391. MAR08232
   9-O-acetylated-GT3 [cytosol] <-> 9-O-acetylated-GT3 [Golgi apparatus]

2392. MAR08241
   SM pool [cytosol] <-> SM pool [Golgi apparatus]

2393. Vesicle Transport of Sphingomyelin from Golgi to Extracellular
   SM pool [Golgi apparatus] -> SM pool [extracellular] Closed in the default model.

2394. Endocytosis of Sphingomyelin
   ATP [lysosome] + H2O [lysosome] + SM pool [extracellular] -> ADP [lysosome] + H+ [lysosome] + Pi [lysosome] + SM pool [lysosome] Closed in the default model.

2395. MAR08252
   galgalgalthcrm heparan sulfate [cytosol] -> galgalgalthcrm heparan sulfate [Golgi apparatus] Closed in the default model.

2396. MAR08265
   fucacgalfucgalacglcgalgluside heparan sulfate [cytosol] -> fucacgalfucgalacglcgalgluside heparan sulfate [Golgi apparatus] Closed in the default model.

2397. MAR08269
   fucgalfucgalacglcgalgluside heparan sulfate [cytosol] -> fucgalfucgalacglcgalgluside heparan sulfate [Golgi apparatus] Closed in the default model.

2398. MAR08272
   glycolipid [cytosol] -> glycolipid [Golgi apparatus] Closed in the default model.

2399. MAR08282
   galfuc12gal14acglcgalgluside heparan sulfate [cytosol] -> galfuc12gal14acglcgalgluside heparan sulfate [Golgi apparatus] Closed in the default model.

2400. MAR08289
   type III A glycolipid [cytosol] -> type III A glycolipid [Golgi apparatus] Closed in the default model.

2401. MAR08296
   type IIIAb [cytosol] -> type IIIAb [Golgi apparatus] Closed in the default model.

2402. MAR08299
   galfucgalacglcgal14acglcgalgluside heparan sulfate [cytosol] -> galfucgalacglcgal14acglcgalgluside heparan sulfate [Golgi apparatus] Closed in the default model.

2403. Blood Group Intracellular Transport, EC 3.2.1.23
   galfucgalacglcgal14acglcgalgluside heparan sulfate [Golgi apparatus] -> G00083 [cytosol] Closed in the default model.

2404. MAR09646
   G00083 [cytosol] -> G00083 [extracellular] Closed in the default model.

2405. MAR08303
   galgalfucfucgalacglcgalacglcgal14acglcgalgluside heparan sulfate [cytosol] -> galgalfucfucgalacglcgalacglcgal14acglcgalgluside heparan sulfate [Golgi apparatus] Closed in the default model.

2406. MAR08310
   fucfucfucgalacglc13galacglcgal14acglcgalgluside heparan sulfate [cytosol] <-> fucfucfucgalacglc13galacglcgal14acglcgalgluside heparan sulfate [Golgi apparatus]

2407. MAR08312
   fucfuc132galacglcgal14acglcgalgluside heparan sulfate [cytosol] -> fucfuc132galacglcgal14acglcgalgluside heparan sulfate [Golgi apparatus] Closed in the default model.

2408. MAR08314
   fucfucfucgalacglcgal14acglcgalgluside heparan sulfate [cytosol] -> fucfucfucgalacglcgal14acglcgalgluside heparan sulfate [Golgi apparatus] Closed in the default model.

2409. MAR08320
   IV3Neu5Ac,III4Fuc-Lc4Cer [cytosol] -> IV3Neu5Ac,III4Fuc-Lc4Cer [Golgi apparatus] Closed in the default model.

2410. MAR08323
   lacto-N-fucopentaosyl-III-ceramide [cytosol] -> lacto-N-fucopentaosyl-III-ceramide [Golgi apparatus] Closed in the default model.

2411. MAR08328
   3,8-LD1 [cytosol] -> 3,8-LD1 [Golgi apparatus] Closed in the default model.

2412. MAR08335
   III3Fuc-nLc6Cer [cytosol] -> III3Fuc-nLc6Cer [Golgi apparatus] Closed in the default model.

2413. MAR08338
   VI3NeuAc-nLc6Cer [cytosol] -> VI3NeuAc-nLc6Cer [Golgi apparatus] Closed in the default model.

2414. MAR08793
   PAP [Golgi apparatus] -> PAP [cytosol]

2415. MAR08834
   Pi [Golgi apparatus] -> Pi [cytosol]

2416. MAR08874
   IV3NeuAc,III3Fuc-nLc4Cer [cytosol] -> IV3NeuAc,III3Fuc-nLc4Cer [Golgi apparatus] Closed in the default model.

2417. MAR08880
   GD1beta [cytosol] -> GD1beta [Golgi apparatus] Closed in the default model.

2418. MAR08882
   GD1c [cytosol] <-> GD1c [Golgi apparatus]

2419. MAR08895
   GP1calpha [cytosol] <-> GP1calpha [Golgi apparatus]

2420. MAR08897
   GP1c [cytosol] -> GP1c [Golgi apparatus] Closed in the default model.

2421. MAR08900
   GQ1balpha [cytosol] -> GQ1balpha [Golgi apparatus] Closed in the default model.

2422. MAR08902
   GQ1b [cytosol] <-> GQ1b [Golgi apparatus]

2423. MAR08904
   GT1a [cytosol] -> GT1a [Golgi apparatus] Closed in the default model.

2424. MAR08920
   mannose [Golgi apparatus] -> mannose [cytosol]

2425. MAR09665
   AMP [Golgi apparatus] -> AMP [cytosol] Closed in the default model.

2426. MAR09666
   phosphatidate-LD-PC pool [Golgi apparatus] -> phosphatidate-LD-PC pool [cytosol] Closed in the default model.

2427. phosphatidate-LD-PC pool transport(Cytosol to Mitochondria)
   phosphatidate-LD-PC pool [cytosol] <-> phosphatidate-LD-PC pool [mitochondria]

2428. MAR09667
   n5m2masn [Golgi apparatus] -> n5m2masn [cytosol] Closed in the default model.

2429. MAR09648
   n5m2masn [cytosol] -> n5m2masn [extracellular] Closed in the default model.

2430. MAR09668
   glcnac-alpha-1,4-core 2 [Golgi apparatus] -> glcnac-alpha-1,4-core 2 [cytosol] Closed in the default model.

2431. MAR09655
   glcnac-alpha-1,4-core 2 [cytosol] -> glcnac-alpha-1,4-core 2 [extracellular] Closed in the default model.

2432. MAR09669
   core 5 [Golgi apparatus] -> core 5 [cytosol] Closed in the default model.

2433. MAR09660
   core 5 [cytosol] -> core 5 [extracellular] Closed in the default model.

2434. MAR09670
   core 7 [Golgi apparatus] -> core 7 [cytosol] Closed in the default model.

2435. MAR09661
   core 7 [cytosol] -> core 7 [extracellular] Closed in the default model.

2436. MAR09671
   core 8 [Golgi apparatus] -> core 8 [cytosol] Closed in the default model.

2437. MAR09662
   core 8 [cytosol] -> core 8 [extracellular] Closed in the default model.

2438. MAR07182
   G00032 [Golgi apparatus] -> G00032 [extracellular] Closed in the default model.

2439. MAR07330
   G00022 [Golgi apparatus] -> G00022 [extracellular] Closed in the default model.

2440. MAR07307
   (alpha-D-mannosyl)8-beta-D-mannosyl-diacetylchitobiosyl-L-asparagine (protein) [endoplasmic reticulum] -> (alpha-D-mannosyl)8-beta-D-mannosyl-diacetylchitobiosyl-L-asparagine (protein) [Golgi apparatus]

2441. MAR01809
   5beta-cholestan-3alpha,7alpha,12alpha-triol [cytosol] <-> 5beta-cholestan-3alpha,7alpha,12alpha-triol [endoplasmic reticulum]

2442. MAR00730
   ceramide pool [cytosol] <-> ceramide pool [endoplasmic reticulum]
   Genes: VAPA or CERT1 or VAPB or CSNK1G2 or PPM1L or PRKD1
   Evidence: PMID 10856719

2443. MAR00768
   glucosylceramide pool [cytosol] -> glucosylceramide pool [endoplasmic reticulum]
   Genes: CERT1
   Evidence: PMID 10856719

2444. MAR00771
   SM pool [cytosol] -> SM pool [endoplasmic reticulum] Closed in the default model.

2445. MAR00966
   5(S)-HETE [cytosol] -> 5(S)-HETE [endoplasmic reticulum] Closed in the default model.

2446. MAR01143
   5-oxo-6-trans-LTB4 [cytosol] <-> 5-oxo-6-trans-LTB4 [endoplasmic reticulum]

2447. MAR01189
   5-oxo-(6E)-12-epi-LTB4 [cytosol] <-> 5-oxo-(6E)-12-epi-LTB4 [endoplasmic reticulum]

2448. MAR01240
   10,11-dihydro-20-trihydroxy-LTB4 [endoplasmic reticulum] -> 10,11-dihydro-20-trihydroxy-LTB4 [cytosol] Closed in the default model.

2449. MAR01252
   20-CoA-20-oxo-LTB4 [cytosol] -> 20-CoA-20-oxo-LTB4 [endoplasmic reticulum] Closed in the default model.

2450. MAR01269
   10,11-dihydro-LTB4-CoA [cytosol] -> 10,11-dihydro-LTB4-CoA [endoplasmic reticulum] Closed in the default model.

2451. MAR01392, EC 1.14.99.1
   2 H+ [cytosol] + prostaglandin G1 [cytosol] -> H2O [endoplasmic reticulum] + prostaglandin H1 [cytosol]
   Genes: PTGS2 or PTGS1 Closed in the default model.

2452. MAR01937
   pregnenolone [cytosol] -> pregnenolone [endoplasmic reticulum] Closed in the default model.

2453. MAR01998
   cortisol [cytosol] <-> cortisol [endoplasmic reticulum]

2454. MAR02039
   estrone [cytosol] <-> estrone [endoplasmic reticulum]

2455. MAR02066
   estrone-2,3-quinone [cytosol] <-> estrone-2,3-quinone [endoplasmic reticulum]

2456. MAR02081
   estrone-3,4-quinone [cytosol] <-> estrone-3,4-quinone [endoplasmic reticulum]

2457. MAR02092
   17beta-estradiol-3,4-quinone [cytosol] <-> 17beta-estradiol-3,4-quinone [endoplasmic reticulum]

2458. MAR02103
   17beta-estradiol-2,3-quinone [cytosol] <-> 17beta-estradiol-2,3-quinone [endoplasmic reticulum]

2459. MAR02554
   leukotriene B5 [cytosol] <-> leukotriene B5 [endoplasmic reticulum]

2460. MAR03953
   6-phospho-D-gluconate [cytosol] -> 6-phospho-D-gluconate [endoplasmic reticulum] Closed in the default model.

2461. MAR04846
   AMP [cytosol] + ATP [endoplasmic reticulum] <-> AMP [endoplasmic reticulum] + ATP [cytosol]
   Evidence: PMID 14598172, 18406340, 9759482

2462. MAR04856
   glucose-6-phosphate [cytosol] <-> glucose-6-phosphate [endoplasmic reticulum]
   Genes: GPI or SLC37A4
   Evidence: PMID 11879177, 12062448

2463. MAR04876
   ribose-5-phosphate [cytosol] <-> ribose-5-phosphate [endoplasmic reticulum]

2464. MAR04877
   ribulose-5-phosphate [cytosol] -> ribulose-5-phosphate [endoplasmic reticulum]
   Evidence: PMID 16756494 Closed in the default model.

2465. MAR04878
   UDP-glucose [cytosol] -> UDP-glucose [endoplasmic reticulum]
   Evidence: PMID 7050120 Closed in the default model.

2466. MAR04883
   H2O [cytosol] -> H2O [endoplasmic reticulum]
   Evidence: PMID 3888072, 4684694 Closed in the default model.

2467. MAR04894
   O2 [cytosol] <-> O2 [endoplasmic reticulum]

2468. MAR04906
   ADP [endoplasmic reticulum] + ATP [cytosol] -> ADP [cytosol] + ATP [endoplasmic reticulum]
   Genes: NME1-NME2 or NME3 or NME4 or NME5 or NME7 or AK9 or NME6 or NME1 or NME2
   Evidence: PMID 1459, 18406340, 8132483, 14598172

2469. MAR04913
   CoA [cytosol] <-> CoA [endoplasmic reticulum]
   Evidence: PMID 14598172

2470. MAR04917
   CO2 [cytosol] <-> CO2 [endoplasmic reticulum]
   Evidence: PMID 3888072, 911815

2471. MAR04941
   CMP [cytosol] <-> CMP [endoplasmic reticulum]
   Evidence: PMID 7325681

2472. MAR05012
   N-acetyl-D-mannosamine [endoplasmic reticulum] -> N-acetyl-D-mannosamine [extracellular] Closed in the default model.

2473. MAR05205
   apoA1 [cytosol] -> apoA1 [endoplasmic reticulum]
   Evidence: PMID 12006608 Closed in the default model.

2474. MAR05245
   VLDL [endoplasmic reticulum] -> VLDL [extracellular] Closed in the default model.

2475. MAR00006, EC 3.1.1.34, 3.1.1.23
   VLDL -> 10385 TAG-VLDL pool + VLDL remnant  (extracellular)
   Genes: MGLL or ABHD12 or SDC1 or HSPG2 or ABHD6 or LPL or GPIHBP1 Closed in the default model.

2476. MAR00007, EC 3.1.1.34
   H2O + TAG-VLDL pool -> 1,2-diacylglycerol-VLDL pool + fatty acid-VLDL pool  (extracellular)
   Genes: LPL Closed in the default model.

2477. MAR00008, EC 3.1.1.34
   1,2-diacylglycerol-VLDL pool + H2O -> 1-acylglycerol-VLDL pool + fatty acid-VLDL pool  (extracellular)
   Genes: LPL Closed in the default model.

2478. MAR00009
   1-acylglycerol-VLDL pool [extracellular] -> 1-acylglycerol-VLDL pool [cytosol] Closed in the default model.

2479. Triacylglycerol Transport, EC 3.1.6.2
   TAG-VLDL pool [extracellular] -> TAG-VLDL pool [cytosol] Closed in the default model.

2480. Export of Triglyceride
   TAG-VLDL pool [cytosol] -> TAG-VLDL pool [extracellular] Closed in the default model.

2481. TAG-VLDL pool transport (Cytosol to Endoplasmic reticulum)
   TAG-VLDL pool [cytosol] -> TAG-VLDL pool [endoplasmic reticulum] Closed in the default model.

2482. MAR05241
   VLDL remnant [extracellular] -> VLDL remnant [lysosome]
   Genes: LDLR Closed in the default model.

2483. MAR05342
   H+ [cytosol] + Pi [cytosol] -> H+ [endoplasmic reticulum] + Pi [endoplasmic reticulum]
   Genes: SLC17A7 or SLC17A3
   Evidence: PMID 8691743 Closed in the default model.

2484. MAR05347
   PPi [cytosol] -> PPi [endoplasmic reticulum]
   Evidence: PMID 3031070, 6253473 Closed in the default model.

2485. MAR05354
   CDP-choline [cytosol] -> CDP-choline [endoplasmic reticulum] Closed in the default model.

2486. MAR06386
   glucose-6-phosphate [cytosol] + Pi [endoplasmic reticulum] -> glucose-6-phosphate [endoplasmic reticulum] + Pi [cytosol]
   Genes: SLC37A4
   Evidence: PMID 12811562

2487. MAR06387
   Na+ [cytosol] + Pi [cytosol] -> Na+ [endoplasmic reticulum] + Pi [endoplasmic reticulum]
   Evidence: PMID 17466261 Closed in the default model.

2488. MAR06388
   Pi [endoplasmic reticulum] + PPi [cytosol] -> Pi [cytosol] + PPi [endoplasmic reticulum]
   Evidence: PMID 8691743 Closed in the default model.

2489. MAR06425
   alpha-tocotrienol [cytosol] -> alpha-tocotrienol [endoplasmic reticulum] Closed in the default model.

2490. MAR06430
   13-carboxy-alpha-tocotrienol [endoplasmic reticulum] -> 13-carboxy-alpha-tocotrienol [cytosol] Closed in the default model.

2491. MAR06431
   13-carboxy-alpha-tocotrienol [cytosol] -> 13-carboxy-alpha-tocotrienol [mitochondria]

2492. MAR06445
   13-carboxy-gamma-tocotrienol [endoplasmic reticulum] -> 13-carboxy-gamma-tocotrienol [cytosol] Closed in the default model.

2493. MAR06446
   13-carboxy-gamma-tocotrienol [cytosol] -> 13-carboxy-gamma-tocotrienol [mitochondria] Closed in the default model.

2494. MAR06463
   gamma-tocopherol [cytosol] -> gamma-tocopherol [endoplasmic reticulum] Closed in the default model.

2495. MAR06468
   13-carboxy-gamma-tocopherol [cytosol] -> 13-carboxy-gamma-tocopherol [endoplasmic reticulum] Closed in the default model.

2496. MAR06475
   alpha-tocopherol [cytosol] -> alpha-tocopherol [endoplasmic reticulum] Closed in the default model.

2497. MAR06480
   13-carboxy-alpha-tocopherol [endoplasmic reticulum] -> 13-carboxy-alpha-tocopherol [cytosol] Closed in the default model.

2498. MAR06481
   13-carboxy-alpha-tocopherol [cytosol] -> 13-carboxy-alpha-tocopherol [mitochondria]

2499. MAR07257
   dolichyl-phosphate [endoplasmic reticulum] -> dolichyl-phosphate [cytosol]

2500. MAR07262
   dolichol [cytosol] -> dolichol [endoplasmic reticulum] Closed in the default model.

2501. MAR07272
   dolichyl-phosphate-D-mannose [cytosol] -> dolichyl-phosphate-D-mannose [endoplasmic reticulum]

2502. MAR07273
   G00006 [cytosol] -> G00006 [endoplasmic reticulum]

2503. MAR07766
   SAM [cytosol] -> SAM [endoplasmic reticulum] Closed in the default model.

2504. MAR07768
   SAH [cytosol] -> SAH [endoplasmic reticulum] Closed in the default model.

2505. MAR07772
   NAD+ [endoplasmic reticulum] -> NAD+ [cytosol] Closed in the default model.

2506. MAR07776
   NADH [cytosol] -> NADH [endoplasmic reticulum] Closed in the default model.

2507. MAR07778
   NADP+ [endoplasmic reticulum] -> NADP+ [cytosol] Closed in the default model.

2508. MAR07780
   NADPH [cytosol] -> NADPH [endoplasmic reticulum] Closed in the default model.

2509. MAR07789
   FADH2 [cytosol] -> FADH2 [endoplasmic reticulum]

2510. MAR07791
   FAD [endoplasmic reticulum] -> FAD [cytosol]

2511. MAR07929
   11-deoxycortisol [cytosol] <-> 11-deoxycortisol [endoplasmic reticulum]

2512. MAR07933
   11-deoxycorticosterone [cytosol] -> 11-deoxycorticosterone [endoplasmic reticulum] Closed in the default model.

2513. MAR07947
   pregnenolone sulfate [cytosol] -> pregnenolone sulfate [endoplasmic reticulum] Closed in the default model.

2514. MAR07953
   dehydroepiandrosterone [cytosol] -> dehydroepiandrosterone [endoplasmic reticulum] Closed in the default model.

2515. MAR07956
   testosterone [cytosol] -> testosterone [endoplasmic reticulum] Closed in the default model.

2516. MAR07960
   6beta-hydroxytestosterone [cytosol] -> 6beta-hydroxytestosterone [endoplasmic reticulum] Closed in the default model.

2517. MAR07963
   estrone-glucuronide [cytosol] -> estrone-glucuronide [endoplasmic reticulum] Closed in the default model.

2518. MAR07966
   androsterone-glucuronide [cytosol] <-> androsterone-glucuronide [endoplasmic reticulum]

2519. MAR07969
   estradiol-17beta [cytosol] -> estradiol-17beta [endoplasmic reticulum] Closed in the default model.

2520. MAR07981
   etiocholan-3alpha-ol-17-one 3-glucuronide [cytosol] <-> etiocholan-3alpha-ol-17-one 3-glucuronide [endoplasmic reticulum]

2521. MAR07983
   estriol [cytosol] <-> estriol [endoplasmic reticulum]

2522. MAR07985
   16-glucuronide-estriol [cytosol] -> 16-glucuronide-estriol [endoplasmic reticulum] Closed in the default model.

2523. MAR07988
   5-alpha-dihydrotestosterone [cytosol] -> 5-alpha-dihydrotestosterone [endoplasmic reticulum] Closed in the default model.

2524. MAR07989
   5alpha-dihydrotestosterone-glucuronide [cytosol] -> 5alpha-dihydrotestosterone-glucuronide [endoplasmic reticulum] Closed in the default model.

2525. MAR08030
   N6,N6,N6-trimethyl-L-lysine [endoplasmic reticulum] -> N6,N6,N6-trimethyl-L-lysine [cytosol]

2526. Transport of N6, N6, N6-Trimethyl-L-Lysine, Diffusion
   N6,N6,N6-trimethyl-L-lysine [cytosol] <-> N6,N6,N6-trimethyl-L-lysine [extracellular]

2527. MAR08058
   ebastine [cytosol] -> ebastine [endoplasmic reticulum] Closed in the default model.

2528. MAR08060
   hydroxylated-ebastine [cytosol] -> hydroxylated-ebastine [endoplasmic reticulum] Closed in the default model.

2529. MAR08234
   sphingosine-1-phosphate [cytosol] <-> sphingosine-1-phosphate [endoplasmic reticulum]

2530. MAR08236
   sphingosine [cytosol] <-> sphingosine [endoplasmic reticulum]

2531. MAR08239
   sphinganine-1-phosphate [cytosol] <-> sphinganine-1-phosphate [endoplasmic reticulum]

2532. MAR08347
   L-gulono-1,4-lactone [cytosol] -> L-gulono-1,4-lactone [endoplasmic reticulum] Closed in the default model.

2533. MAR08350
   D-glucurono-6,3-lactone [cytosol] -> D-glucurono-6,3-lactone [endoplasmic reticulum] Closed in the default model.

2534. MAR08351
   L-gulonate [endoplasmic reticulum] -> L-gulonate [cytosol]

2535. MAR08358
   acetaldehyde [cytosol] <-> acetaldehyde [endoplasmic reticulum]

2536. MAR08382
   glucosaminyl-acylphosphatidylinositol [cytosol] -> glucosaminyl-acylphosphatidylinositol [endoplasmic reticulum]

2537. MAR08594
   androsterone [cytosol] <-> androsterone [endoplasmic reticulum]

2538. MAR08715
   retinoyl-glucuronide [endoplasmic reticulum] -> retinoyl-glucuronide [cytosol]

2539. MAR08714
   retinoyl-glucuronide [cytosol] -> retinoyl-glucuronide [extracellular]

2540. MAR08716
   13-cis-retinoate [cytosol] -> 13-cis-retinoate [endoplasmic reticulum]

2541. MAR08719
   13-cis-retinoyl-glucuronide [endoplasmic reticulum] -> 13-cis-retinoyl-glucuronide [cytosol] Closed in the default model.

2542. MAR08718
   13-cis-retinoyl-glucuronide [cytosol] -> 13-cis-retinoyl-glucuronide [extracellular]

2543. MAR08851
   testosterone glucuronide [cytosol] -> testosterone glucuronide [endoplasmic reticulum] Closed in the default model.

2544. MAR08855
   thromboxane A2 [cytosol] -> thromboxane A2 [endoplasmic reticulum] Closed in the default model.

2545. MAR08906
   4-hydroxy-17beta-estradiol [cytosol] -> 4-hydroxy-17beta-estradiol [endoplasmic reticulum] Closed in the default model.

2546. MAR08919
   mannose [endoplasmic reticulum] -> mannose [cytosol]

2547. MAR09625
   1,2-diacylglycerol-LD-PE pool [endoplasmic reticulum] -> 1,2-diacylglycerol-LD-PE pool [cytosol]

2548. MAR09626
   sulfate [endoplasmic reticulum] -> sulfate [cytosol] Closed in the default model.

2549. MAR09627
   LacCer pool [endoplasmic reticulum] <-> LacCer pool [cytosol]

2550. MAR09640
   LacCer pool [cytosol] -> LacCer pool [extracellular] Closed in the default model.

2551. MAR08202
   LacCer pool [cytosol] <-> LacCer pool [lysosome]

2552. MAR08145
   LacCer pool [cytosol] <-> LacCer pool [Golgi apparatus]

2553. MAR09628
   GSSG [endoplasmic reticulum] <-> GSSG [cytosol]

2554. Oxidized Glutathione Irreversible Active Transport (Rbc)
   ATP [cytosol] + GSSG [cytosol] + H2O [cytosol] -> ADP [cytosol] + GSSG [extracellular] + H+ [cytosol] + Pi [cytosol]
   Evidence: PMID 21749716 Closed in the default model.

2555. MAR09629
   gpi_sig [endoplasmic reticulum] <-> gpi_sig [cytosol]

2556. MAR09635
   gpi_sig [cytosol] <-> gpi_sig [extracellular]

2557. MAR09630
   m3gacpail_prot heparan sulfate [endoplasmic reticulum] -> m3gacpail_prot heparan sulfate [cytosol] Closed in the default model.

2558. MAR09658
   m3gacpail_prot heparan sulfate [cytosol] -> m3gacpail_prot heparan sulfate [extracellular] Closed in the default model.

2559. MAR09631
   mem2emgacpail_prot heparan sulfate [endoplasmic reticulum] -> mem2emgacpail_prot heparan sulfate [cytosol] Closed in the default model.

2560. MAR09663
   mem2emgacpail_prot heparan sulfate [cytosol] -> mem2emgacpail_prot heparan sulfate [extracellular] Closed in the default model.

2561. MAR09632
   dem2emgacpail_prot heparan sulfate [endoplasmic reticulum] <-> dem2emgacpail_prot heparan sulfate [cytosol]

2562. MAR09654
   dem2emgacpail_prot heparan sulfate [cytosol] <-> dem2emgacpail_prot heparan sulfate [extracellular]

2563. MAR09633
   dgpi_prot heparan sulfate [endoplasmic reticulum] <-> dgpi_prot heparan sulfate [cytosol]

2564. MAR09653
   dgpi_prot heparan sulfate [cytosol] <-> dgpi_prot heparan sulfate [extracellular]

2565. MAR09634
   ethanolamine-phosphate [endoplasmic reticulum] -> ethanolamine-phosphate [cytosol] Closed in the default model.

2566. Transport of Ethanolamine Phosphate
   ethanolamine-phosphate [extracellular] <-> ethanolamine-phosphate [cytosol]

2567. MAR09716
   deoxycholoyl-CoA [endoplasmic reticulum] -> deoxycholoyl-CoA [cytosol] Closed in the default model.

2568. MAR09724
   phosphatidate-LD-PC pool [endoplasmic reticulum] -> phosphatidate-LD-PC pool [cytosol] Closed in the default model.

2569. MAR09732
   glycophosphatidylinositol-(GPI)-anchored-protein-precursor [endoplasmic reticulum] <-> glycophosphatidylinositol-(GPI)-anchored-protein-precursor [cytosol]

2570. MAR09731
   glycophosphatidylinositol-(GPI)-anchored-protein-precursor [cytosol] <-> glycophosphatidylinositol-(GPI)-anchored-protein-precursor [extracellular]

2571. 10-Formyltetrahydrofolate Mitochondrial Transport via Diffusion
   10-formyl-THF [cytosol] -> 10-formyl-THF [mitochondria]
   Evidence: PMID 11375437 Closed in the default model.

2572. 5-Hydroxy-L-Tryptophan Secretion via Secretory Vesicle (ATP Driven), EC 1.13.11.52
   5-hydroxy-L-tryptophan [cytosol] + ATP [cytosol] + H2O [cytosol] -> 5-hydroxy-L-tryptophan [extracellular] + ADP [cytosol] + H+ [cytosol] + Pi [cytosol]
   Genes: SLC18A1 or SLC18A2
   Evidence: PMID 12827358, 15383652 Closed in the default model.

2573. Cholesterol Precursor Intracellular Transport
   provitamin D3 [endoplasmic reticulum] -> provitamin D3 [cytosol] Closed in the default model.

2574. Transport of Cholesta-5, 7-Dien-3Beta-Ol, Active Transport, EC 3.1.1.4
   ATP [cytosol] + H2O [cytosol] + provitamin D3 [cytosol] -> ADP [cytosol] + H+ [cytosol] + Pi [cytosol] + provitamin D3 [extracellular] Closed in the default model.

2575. Transport of Cholesta-5, 7-Dien-3Beta-Ol, Diffusion, EC 3.1.1.4
   provitamin D3 [cytosol] <-> provitamin D3 [extracellular]

2576. Acetyl Coenzyme A Transport
   acetyl-CoA [cytosol] <-> acetyl-CoA [endoplasmic reticulum]
   Genes: SLC33A1

2577. Fatty Acid Intracellular Transport
   (7Z,10Z,13Z,16Z)-docosatetraenoyl-CoA [cytosol] <-> (7Z,10Z,13Z,16Z)-docosatetraenoyl-CoA [peroxisome]

2578. Adrenaline Secretion via Secretory Vesicle (ATP Driven)
   adrenaline [cytosol] + ATP [cytosol] + H2O [cytosol] -> ADP [cytosol] + adrenaline [extracellular] + H+ [cytosol] + Pi [cytosol]
   Genes: SLC18A1 or SLC18A2
   Evidence: PMID 12827358, 15383652 Closed in the default model.

2579. V-Type ATPase, H+ Transporting, Lysosomal, EC 3.6.3.14
   ATP [cytosol] + H2O [cytosol] -> ADP [cytosol] + H+ [lysosome] + Pi [cytosol]
   Genes: ((ATP6V0A4 and ATP6V0E1 and ATP6V0B and ATP6V0D2 and ATP6V0C) or (ATP6V0E1 and ATP6V0B and ATP6V0D2 and ATP6V0A2 and ATP6V0C) or (ATP6V0A4 and ATP6V0E1 and ATP6V0B and ATP6V0D1 and ATP6V0C) or (ATP6V0A1 and ATP6V0E1 and ATP6V0B and ATP6V0D2 and ATP6V0C) or (ATP6V0A1 and ATP6V0E1 and ATP6V0B and ATP6V0D1 and ATP6V0C) or (TCIRG1 and ATP6V0E1 and ATP6V0B and ATP6V0D1 and ATP6V0C) or (ATP6V0E1 and ATP6V0B and ATP6V0D1 and ATP6V0A2 and ATP6V0C) or (TCIRG1 and ATP6V0E1 and ATP6V0B and ATP6V0D2 and ATP6V0C)) and ((ATP6V1H and ATP6V1D and ATP6V1A and ATP6V1F and ATP6V1G1 and ATP6V1B2 and ATP6V1C1 and ATP6V1E2) or (ATP6V1H and ATP6V1D and ATP6V1A and ATP6V1B1 and ATP6V1F and ATP6V1G1 and ATP6V1C1 and ATP6V1E2) or (ATP6V1H and ATP6V1D and ATP6V1A and ATP6V1F and ATP6V1G1 and ATP6V1C2 and ATP6V1B2 and ATP6V1E2) or (ATP6V1H and ATP6V1D and ATP6V1A and ATP6V1F and ATP6V1E1 and ATP6V1G1 and ATP6V1B2 and ATP6V1C1) or (ATP6V1H and ATP6V1D and ATP6V1A and ATP6V1B1 and ATP6V1F and ATP6V1E1 and ATP6V1G1 and ATP6V1C1) or (ATP6V1H and ATP6V1D and ATP6V1A and ATP6V1F and ATP6V1B2 and ATP6V1C1 and ATP6V1G2 and ATP6V1E2) or (ATP6V1H and ATP6V1D and ATP6V1A and ATP6V1F and ATP6V1C2 and ATP6V1B2 and ATP6V1G2 and ATP6V1E2) or (ATP6V1H and ATP6V1D and ATP6V1A and ATP6V1F and ATP6V1E1 and ATP6V1B2 and ATP6V1C1 and ATP6V1G2) or (ATP6V1H and ATP6V1D and ATP6V1A and ATP6V1B1 and ATP6V1F and ATP6V1E1 and ATP6V1G3 and ATP6V1C1) or (ATP6V1H and ATP6V1D and ATP6V1A and ATP6V1F and ATP6V1C2 and ATP6V1B2 and ATP6V1G3 and ATP6V1E2) or (ATP6V1H and ATP6V1D and ATP6V1A and ATP6V1B1 and ATP6V1F and ATP6V1E1 and ATP6V1C2 and ATP6V1G2) or (ATP6V1H and ATP6V1D and ATP6V1A and ATP6V1B1 and ATP6V1F and ATP6V1C2 and ATP6V1G2 and ATP6V1E2) or (ATP6V1H and ATP6V1D and ATP6V1A and ATP6V1B1 and ATP6V1F and ATP6V1E1 and ATP6V1C1 and ATP6V1G2) or (ATP6V1H and ATP6V1D and ATP6V1A and ATP6V1F and ATP6V1B2 and ATP6V1G3 and ATP6V1C1 and ATP6V1E2) or (ATP6V1H and ATP6V1D and ATP6V1A and ATP6V1F and ATP6V1E1 and ATP6V1B2 and ATP6V1G3 and ATP6V1C1) or (ATP6V1H and ATP6V1D and ATP6V1A and ATP6V1B1 and ATP6V1F and ATP6V1C1 and ATP6V1G2 and ATP6V1E2) or (ATP6V1H and ATP6V1D and ATP6V1A and ATP6V1B1 and ATP6V1F and ATP6V1G3 and ATP6V1C1 and ATP6V1E2) or (ATP6V1H and ATP6V1D and ATP6V1A and ATP6V1F and ATP6V1E1 and ATP6V1C2 and ATP6V1B2 and ATP6V1G3) or (ATP6V1H and ATP6V1D and ATP6V1A and ATP6V1F and ATP6V1E1 and ATP6V1C2 and ATP6V1B2 and ATP6V1G2) or (ATP6V1H and ATP6V1D and ATP6V1A and ATP6V1B1 and ATP6V1F and ATP6V1E1 and ATP6V1C2 and ATP6V1G3) or (ATP6V1H and ATP6V1D and ATP6V1A and ATP6V1B1 and ATP6V1F and ATP6V1C2 and ATP6V1G3 and ATP6V1E2) or (ATP6V1H and ATP6V1D and ATP6V1A and ATP6V1B1 and ATP6V1F and ATP6V1G1 and ATP6V1C2 and ATP6V1E2) or (ATP6V1H and ATP6V1D and ATP6V1A and ATP6V1B1 and ATP6V1F and ATP6V1E1 and ATP6V1G1 and ATP6V1C2) or (ATP6V1H and ATP6V1D and ATP6V1A and ATP6V1F and ATP6V1E1 and ATP6V1G1 and ATP6V1C2 and ATP6V1B2))
   Evidence: PMID 10224039, 12628346

2580. Benzoate Transport (Diffusion), EC 3.5.1.6
   benzoate [extracellular] <-> benzoate [cytosol]

2581. Benzene Transporter, Endoplasmic Reticulum
   benzoate [cytosol] <-> benzoate [endoplasmic reticulum]

2582. Intracellular Transport of Benzoate
   benzoate [cytosol] -> benzoate [mitochondria] Closed in the default model.

2583. Intracellular Transport, EC 1.1.1.197
   CDP-diacylglycerol-LD-PI pool [cytosol] -> CDP-diacylglycerol-LD-PI pool [mitochondria] Closed in the default model.

2584. Fatty Acid Intracellular Transport
   (7Z,10Z,13Z,16Z,19Z)-docosapentaenoyl-CoA [cytosol] <-> (7Z,10Z,13Z,16Z,19Z)-docosapentaenoyl-CoA [peroxisome]

2585. Crmp Hs Transport, EC 2.7.7.15
   ceramide-1P pool [cytosol] -> ceramide-1P pool [extracellular]
   Evidence: PMID 15585321 Closed in the default model.

2586. Carnitine Transport Peroxisome to Mitochondria
   4,8-dimethylnonanoylcarnitine [peroxisome] <-> 4,8-dimethylnonanoylcarnitine [mitochondria]
   Evidence: PMID 12814641, 15464416

2587. Bile Acid Intracellular Transport, EC 1.14.19.1
   glycochenodeoxycholate [peroxisome] <-> glycochenodeoxycholate [cytosol]

2588. MAR01859
   glycochenodeoxycholate [cytosol] + lepidimoide [cytosol] -> glycochenodeoxycholate [extracellular] + lepidimoide [extracellular] Closed in the default model.

2589. Bile Acid Intracellular Transport, EC 1.14.19.1
   glycochenodeoxycholate [extracellular] <-> glycochenodeoxycholate [cytosol]

2590. Dihydrofolate Reversible Mitochondrial Transport, EC 2.8.2.2
   dihydrofolate [cytosol] -> dihydrofolate [mitochondria]
   Evidence: PMID 11375437 Closed in the default model.

2591. Lipid, Flip-Flop Intracellular Transport, EC 6.3.2.17
   farnesyl-PP [peroxisome] -> farnesyl-PP [cytosol]
   Evidence: PMID 12840657 Closed in the default model.

2592. Transport of Farnesyl Diphosphate into the Endoplasmic Reticulum
   farnesyl-PP [cytosol] <-> farnesyl-PP [endoplasmic reticulum]

2593. Lipid, Flip-Flop Intracellular Transport, EC 6.3.2.17
   farnesyl-PP [peroxisome] <-> farnesyl-PP [endoplasmic reticulum]
   Evidence: PMID 12121718, 12840657, 14713247

2594. Blood Group Intracellular Transport
   Ley Glycolipid [extracellular] -> Ley Glycolipid [cytosol] Closed in the default model.

2595. Blood Group Intracellular Transport
   Ley Glycolipid [Golgi apparatus] -> Ley Glycolipid [cytosol] Closed in the default model.

2596. Blood Group Intracellular Transport
   Leb Glycolipid [extracellular] -> Leb Glycolipid [cytosol] Closed in the default model.

2597. Blood Group Intracellular Transport, EC 3.2.1.51
   Leb Glycolipid [Golgi apparatus] -> Leb Glycolipid [cytosol] Closed in the default model.

2598. Transport of Galactosyl Glucosyl Ceramide, EC 3.2.1.23
   Galactosyl Glucosyl Ceramide [cytosol] <-> Galactosyl Glucosyl Ceramide [Golgi apparatus]

2599. Transport of Galactosyl Glucosyl Ceramide, EC 3.2.1.23
   Galactosyl Glucosyl Ceramide [cytosol] <-> Galactosyl Glucosyl Ceramide [lysosome]

2600. Bile Acid Intracellular Transport
   glycocholate [peroxisome] -> glycocholate [cytosol] Closed in the default model.

2601. MAR01852
   glycocholate [cytosol] + lepidimoide [cytosol] -> glycocholate [extracellular] + lepidimoide [extracellular]
   Genes: SLC10A1
   Evidence: PMID 15975683 Closed in the default model.

2602. MAR08879
   glycocholate [extracellular] + HCO3- [cytosol] -> glycocholate [cytosol] + HCO3- [extracellular]
   Genes: SLCO1A2 or SLCO1B3 or SLCO1B1 Closed in the default model.

2603. Bile Acid Intracellular Transport, EC 2.4.1.88
   glycocholate [extracellular] <-> glycocholate [cytosol]

2604. Transport of Guanosine-5'-Diphosphate, EC 2.1.2.10
   GDP [cytosol] <-> GDP [Golgi apparatus]

2605. Secretion of L-Glycerate, EC 1.2.3.5
   (S)-Glycerate [cytosol] -> (S)-Glycerate [extracellular]
   Evidence: PMID 9604805

2606. Transport of Trans-Hexadec-2-Enoyl Coenzyme A
   (2E)-hexadecenoyl-CoA [cytosol] -> (2E)-hexadecenoyl-CoA [peroxisome] Closed in the default model.

2607. H+/K+ Gastric/Non-Gastric P-ATPase And ABC ATPase, EC 3.6.3.10
   ATP [cytosol] + H2O [cytosol] + K+ [extracellular] -> ADP [cytosol] + H+ [extracellular] + K+ [cytosol] + Pi [cytosol]
   Genes: ATP4A and ATP4B
   Evidence: PMID 2160952, 7900835 Closed in the default model.

2608. Hydroxymethylglutaryl Coenzyme A Reversible Peroxisomal Transport
   HMG-CoA [cytosol] <-> HMG-CoA [peroxisome]
   Evidence: PMID 14713247

2609. H Transporter, Endoplasmic Reticulum
   H+ [cytosol] -> H+ [endoplasmic reticulum] Closed in the default model.

2610. H Transporter, Peroxisome
   H+ [cytosol] <-> H+ [peroxisome]

2611. Lactose Transport from Golgi to Extracellular (Via Vesicle), EC 1.14.13.9
   lactose [Golgi apparatus] -> lactose [extracellular]

2612. Transport of Lipoate  via Sodium Symport
   ATP [cytosol] + H2O [cytosol] + lipoic acid [extracellular] + Na+ [extracellular] -> ADP [cytosol] + H+ [cytosol] + lipoic acid [cytosol] + Na+ [cytosol] + Pi [cytosol]
   Genes: SLC5A6
   Evidence: PMID 10329687, 10334869, 12646417, 15561972, 9516450

2613. Lysophosphatidylcholine Transport
   2-lysolecithin pool [extracellular] <-> 2-lysolecithin pool [cytosol]
   Evidence: PMID 9430701

2614. Monoacylglycerol 2 Transport, EC 1.2.1.5
   1-acylglycerol-3P pool [extracellular] <-> 1-acylglycerol-3P pool [cytosol]
   Evidence: PMID 10344773

2615. Sodium Transport (Uniport)
   Na+ [extracellular] -> Na+ [cytosol]
   Genes: SLC5A1 or SLC5A5 or SLC5A3
   Evidence: PMID 10893432, 11024018, 11034615, 12679487, 12748858, 1372904, 15546855, 2490366, 7537337, 7789985, 8063771, 8559252, 8806637, 9341168 Closed in the default model.

2616. Sodium/Ammonium Proton Antiporter
   Na+ [cytosol] + NH4+ [extracellular] -> Na+ [extracellular] + NH4+ [cytosol]
   Genes: SLC9A3 or SLC9A1 or SLC9A2
   Evidence: PMID 10444453, 12845533, 2536298, 2581505, 7631746, 8199403, 8595899 Closed in the default model.

2617. Transport of Ammonium ion via Proton Antiport, EC 2.7.4.6
   H+ [extracellular] + NH4+ [cytosol] -> H+ [cytosol] + NH4+ [extracellular]
   Genes: RHAG or RHBG
   Evidence: PMID 10444453, 11024028, 12920597, 1417776, 14966114, 15284342, 8595899 Closed in the default model.

2618. Fatty Acid Intracellular Transport
   octanoyl-CoA [cytosol] <-> octanoyl-CoA [peroxisome]

2619. Oxalate Transport Out of Peroxisome, EC 4.1.1.23
   oxalate [peroxisome] -> oxalate [cytosol]
   Evidence: PMID 15240345 Closed in the default model.

2620. Phosphatidate Transport, Nuclear
   phosphatidate-LD-TAG pool [cytosol] <-> phosphatidate-LD-TAG pool [nucleus]

2621. Phosphatidylcholine Flippase, EC 3.6.3.1
   ATP [cytosol] + H2O [cytosol] + PC-LD pool [mitochondria] -> ADP [cytosol] + H+ [cytosol] + PC-LD pool [cytosol] + Pi [cytosol]
   Genes: ATP10A
   Evidence: PMID 10856717, 11353404 Closed in the default model.

2622. MAR00476
   ATP [cytosol] + H2O [cytosol] + PC-LD pool [cytosol] -> ADP [cytosol] + H+ [cytosol] + PC-LD pool [extracellular] + Pi [cytosol]
   Genes: ABCB4 or ABCA1
   Evidence: PMID 16858612 Closed in the default model.